# Metabolic pathways - Leptospira mgodei (part 3 of 3)
KEGG pathway lmgo01100
Organism: Leptospira mgodei (Prokaryotes > Bacteria > Spirochaetota > Leptospira)
Derived from the reference map by orthology, which does not show that the pathway is active here.
Only part of this genome's gene assignments is listed here.

## Further reactions
N-Acetylneuraminate <=> CMP-N-acetylneuraminate. CTP + N-Acetylneuraminate <=> Diphosphate + CMP-N-acetylneuraminate (R01117, EC 2.7.7.43). Catalysed by N-acylneuraminate cytidylyltransferase: AB3N62_10020.
D-Fructose 6-phosphate <=> D-Glucosamine 6-phosphate. L-Glutamine + D-Fructose 6-phosphate <=> L-Glutamate + D-Glucosamine 6-phosphate (R00768, EC 2.6.1.16). Catalysed by glutamine---fructose-6-phosphate transaminase (isomerizing): glmS (AB3N62_02400).
UDP-N-acetyl-alpha-D-glucosamine <=> UDP-N-acetyl-3-(1-carboxyvinyl)-D-glucosamine. Phosphoenolpyruvate + UDP-N-acetyl-alpha-D-glucosamine <=> UDP-N-acetyl-3-(1-carboxyvinyl)-D-glucosamine + Orthophosphate (R00660, EC 2.5.1.7). Catalysed by UDP-N-acetylglucosamine 1-carboxyvinyltransferase: murA (AB3N62_04610).
L-Tyrosine <=> 3-(4-Hydroxyphenyl)pyruvate. L-Tyrosine + 2-Oxoglutarate <=> 3-(4-Hydroxyphenyl)pyruvate + L-Glutamate (R00734, EC 2.6.1.9). Catalysed by histidinol-phosphate aminotransferase: hisC.
Dephospho-CoA <=> CoA. ATP + Dephospho-CoA <=> ADP + CoA (R00130, EC 2.7.1.24). Catalysed by dephospho-CoA kinase: coaE (AB3N62_07030).
N-Acylsphingosine <=> Sphingosine. N-Acylsphingosine + H2O <=> Fatty acid + Sphingosine (R01494, EC 3.5.1.23). Catalysed by neutral ceramidase: AB3N62_12550, AB3N62_14060.
L-Serine <=> Pyruvate. L-Serine <=> Pyruvate + Ammonia (R00220, EC 4.3.1.19). Catalysed by threonine dehydratase: ilvA.
8-Amino-7-(carboxyamino)nonanoate <=> Dethiobiotin. 8-Amino-7-(carboxyamino)nonanoate + ATP <=> Dethiobiotin + ADP + Orthophosphate (R12934, EC 6.3.3.3). Catalysed by dethiobiotin synthetase: bioD.
dTDP-glucose <=> dTDP-4-oxo-6-deoxy-D-glucose. dTDP-glucose <=> dTDP-4-oxo-6-deoxy-D-glucose + H2O (R06513, EC 4.2.1.46). Catalysed by dTDP-glucose 4,6-dehydratase: rfbB (AB3N62_09800).
L-Glutamate + L-Cysteine <=> gamma-L-Glutamyl-L-cysteine. ATP + L-Glutamate + L-Cysteine <=> ADP + Orthophosphate + gamma-L-Glutamyl-L-cysteine (R00894, EC 6.3.2.2). Catalysed by glutamate---cysteine ligase: gshA (AB3N62_09345).
GDP-mannose <=> GDP-4-dehydro-6-deoxy-D-mannose. GDP-mannose <=> GDP-4-dehydro-6-deoxy-D-mannose + H2O (R00888, EC 4.2.1.47). Catalysed by GDPmannose 4,6-dehydratase: gmd (AB3N62_00780).
S-Adenosyl-L-homocysteine <=> L-Homocysteine. S-Adenosyl-L-homocysteine + H2O <=> Adenosine + L-Homocysteine (R00192, EC 3.13.2.1). Catalysed by adenosylhomocysteinase: ahcY (AB3N62_18340).
N6-(1,2-Dicarboxyethyl)-AMP <=> AMP. N6-(1,2-Dicarboxyethyl)-AMP <=> Fumarate + AMP (R01083, EC 4.3.2.2). Catalysed by adenylosuccinate lyase: purB.
1D-myo-Inositol 3-phosphate <=> myo-Inositol. 1D-myo-Inositol 3-phosphate + H2O <=> myo-Inositol + Orthophosphate (R01187, EC 3.1.3.25). Catalysed by myo-inositol-1(or 4)-monophosphatase: AB3N62_16415.
alpha-D-Galactose <=> alpha-D-Galactose 1-phosphate. ATP + alpha-D-Galactose <=> ADP + alpha-D-Galactose 1-phosphate (R01092, EC 2.7.1.6). Catalysed by galactokinase: galK (AB3N62_00345).
UDP-2-acetamido-2,6-dideoxy-beta-L-talose <=> UDP-N-acetyl-beta-L-fucosamine (R10676, EC 5.1.3.28). Catalysed by UDP-N-acetyl-L-fucosamine synthase: wecB (AB3N62_09870).
Chorismate <=> Prephenate (R01715, EC 5.4.99.5). Catalysed by chorismate mutase / prephenate dehydratase: pheA (AB3N62_12070).
Prephenate <=> Phenylpyruvate. Prephenate <=> Phenylpyruvate + H2O + CO2 (R01373, EC 4.2.1.51). Catalysed by chorismate mutase / prephenate dehydratase: pheA.
Phenylpyruvate <=> L-Phenylalanine. L-Phenylalanine + 2-Oxoglutarate <=> Phenylpyruvate + L-Glutamate (R00694, EC 2.6.1.9). Catalysed by histidinol-phosphate aminotransferase: hisC.
4-Aminobutanoate <=> Succinate semialdehyde. 4-Aminobutanoate + 2-Oxoglutarate <=> Succinate semialdehyde + L-Glutamate (R01648, EC 2.6.1.19). Catalysed by 4-aminobutyrate aminotransferase / (S)-3-amino-2-methylpropionate transaminase / 5-aminovalerate transaminase: gabT.
Phosphatidylserine <=> Phosphatidylethanolamine. Phosphatidylserine <=> Phosphatidylethanolamine + CO2 (R02055, EC 4.1.1.65). Catalysed by phosphatidylserine decarboxylase: asd (AB3N62_12990).
L-Arogenate <=> L-Phenylalanine. L-Arogenate <=> L-Phenylalanine + H2O + CO2 (R00691, EC 4.2.1.51). Catalysed by chorismate mutase / prephenate dehydratase: pheA.
UDP-glucuronate <=> UDP-D-xylose. UDP-glucuronate <=> UDP-D-xylose + CO2 (R01384, EC 4.1.1.35). Catalysed by UDP-glucuronate decarboxylase: AB3N62_16250.
Nitrite <=> Ammonia. Ammonia + 3 NAD+ + 2 H2O <=> Nitrite + 3 NADH + 3 H+ (R00787, EC 1.7.1.15). Catalysed by nitrite reductase (NADH) large subunit: nirB (AB3N62_14150); nitrite reductase (NADH) small subunit: nirD (AB3N62_14155).
Hexadecanoic acid <=> Palmitoyl-CoA. ATP + Hexadecanoic acid + CoA <=> AMP + Palmitoyl-CoA + Diphosphate (R01280, EC 6.2.1.3). Catalysed by long-chain-fatty-acid---CoA ligase: AB3N62_14340.
Ubiquinone + NADH + H+ => Ubiquinol + NAD+. Ubiquinone + NADH + H+ + 4 H+ <=> Ubiquinol + NAD+ + 4 H+ (R11945, EC 7.1.1.2). Catalysed by NADH-quinone oxidoreductase subunit E: nuoE (AB3N62_06215); NADH-quinone oxidoreductase subunit F: nuoF (AB3N62_06220); NADH-quinone oxidoreductase subunit H: nuoH (AB3N62_06225); NADH-quinone oxidoreductase subunit K: nuoK (AB3N62_06235); NADH-quinone oxidoreductase subunit L: nuoL (AB3N62_06240); NADH-quinone oxidoreductase subunit M: AB3N62_06245.
2-Oxoadipate <=> Glutaryl-CoA. 2-Oxoadipate + CoA + NAD+ <=> Glutaryl-CoA + CO2 + NADH + H+ (R01933, EC 1.2.1.-). Catalysed by dihydrolipoyl dehydrogenase: lpdA; 2-oxoglutarate dehydrogenase E2 component (dihydrolipoamide succinyltransferase): odhB (AB3N62_05090).
CoA <=> Acyl-carrier protein. CoA + Apo-[acyl-carrier protein] <=> Adenosine 3',5'-bisphosphate + Acyl-carrier protein (R01625, EC 2.7.8.7). Catalysed by holo-[acyl-carrier protein] synthase: acpS (AB3N62_13520).
Pantetheine 4'-phosphate <=> Dephospho-CoA. Dephospho-CoA + H2O <=> Pantetheine 4'-phosphate + AMP (R03036, EC 3.6.1.9). Catalysed by nucleoside triphosphate diphosphatase: mazG (AB3N62_03065).
3-Oxopropanoate <=> beta-Alanine. beta-Alanine + 2-Oxoglutarate <=> 3-Oxopropanoate + L-Glutamate (R00908, EC 2.6.1.19). Catalysed by 4-aminobutyrate aminotransferase / (S)-3-amino-2-methylpropionate transaminase / 5-aminovalerate transaminase: gabT.
L-Glutamate <=> L-Glutamine. L-Glutamine + H2O <=> L-Glutamate + Ammonia (R00256, EC 3.5.1.2, 6.3.5.5). Catalysed by carbamoyl-phosphate synthase large subunit: carB; carbamoyl-phosphate synthase small subunit: carA; phosphoribosylformylglycinamidine synthase subunit PurQ / glutaminase: purQ.
L-Glutamate <=> D-Glutamate (R00260, EC 5.1.1.3). Catalysed by glutamate racemase: murI (AB3N62_04380).
2-Oxoglutarate <=> L-Glutamate. 2 L-Glutamate + NADP+ <=> L-Glutamine + 2-Oxoglutarate + NADPH + H+ (R00114, EC 1.4.1.13). Catalysed by glutamate synthase (NADPH) large chain: gltB.
Acetate <=> Acetyl adenylate. ATP + Acetate <=> Diphosphate + Acetyl adenylate (R00316, EC 6.2.1.1). Catalysed by acetyl-CoA synthetase: acs.
Acetyl adenylate <=> Acetyl-CoA. Acetyl adenylate + CoA <=> AMP + Acetyl-CoA (R00236, EC 6.2.1.1). Catalysed by acetyl-CoA synthetase: acs.
Pyruvate <=> Acetyl-CoA. Pyruvate + CoA + NAD+ <=> Acetyl-CoA + CO2 + NADH + H+ (R00209, EC 1.2.1.104). Catalysed by pyruvate dehydrogenase E1 component subunit alpha: pdhA (AB3N62_07585); pyruvate dehydrogenase E1 component subunit beta: AB3N62_07580; dihydrolipoyl dehydrogenase: lpdA.
D-Alanine <=> D-Alanyl-D-alanine. ATP + 2 D-Alanine <=> ADP + Orthophosphate + D-Alanyl-D-alanine (R01150, EC 6.3.2.4). Catalysed by D-alanine-D-alanine ligase: AB3N62_09110.
Phosphoenolpyruvate <=> Pyruvate. Nucleoside triphosphate + Pyruvate <=> NDP + Phosphoenolpyruvate (R02320, EC 2.7.1.40). Catalysed by pyruvate kinase: pyk.
Oxaloacetate <=> L-Aspartate. L-Aspartate + H2O + Oxygen <=> Oxaloacetate + Ammonia + Hydrogen peroxide (R00357, EC 1.4.3.16). Catalysed by L-aspartate oxidase: nadB.
2-Oxoglutarate <=> Succinyl-CoA. 2-Oxoglutarate + CoA + NAD+ <=> Succinyl-CoA + CO2 + NADH + H+ (R08549, EC 1.2.1.105). Catalysed by dihydrolipoyl dehydrogenase: lpdA; 2-oxoglutarate dehydrogenase E2 component (dihydrolipoamide succinyltransferase): odhB.
D-Glutamate <=> D-Glutamine. D-Glutamine + H2O <=> D-Glutamate + Ammonia (R01579, EC 3.5.1.2). Catalysed by phosphoribosylformylglycinamidine synthase subunit PurQ / glutaminase: purQ.
2-Methylpropanoyl-CoA <=> 2-Methylprop-2-enoyl-CoA. 2-Methylpropanoyl-CoA + Acceptor <=> 2-Methylprop-2-enoyl-CoA + Reduced acceptor (R02661, EC 1.3.8.7). Catalysed by acyl-CoA dehydrogenase: AB3N62_16765.
(S)-Methylmalonate semialdehyde <=> L-3-Aminoisobutanoate. L-3-Aminoisobutanoate + 2-Oxoglutarate <=> (S)-Methylmalonate semialdehyde + L-Glutamate (R04188, EC 2.6.1.22). Catalysed by 4-aminobutyrate aminotransferase / (S)-3-amino-2-methylpropionate transaminase / 5-aminovalerate transaminase: gabT.
L-Phenylalanine <=> 2-Phenylacetamide. L-Phenylalanine + Oxygen <=> 2-Phenylacetamide + CO2 (R00698, EC 1.11.1.21). Catalysed by catalase-peroxidase: katG (AB3N62_12695).
4-Coumaryl alcohol <=> p-Hydroxyphenyl lignin (R04007, EC 1.11.1.21). Catalysed by catalase-peroxidase: katG.
Coniferyl alcohol <=> Guaiacyl lignin (R02596, EC 1.11.1.21). Catalysed by catalase-peroxidase: katG.
Sinapyl alcohol <=> Syringyl lignin (R03919, EC 1.11.1.21). Catalysed by catalase-peroxidase: katG.
Itaconate <=> Itaconyl-CoA. ATP + Itaconate + CoA <=> ADP + Orthophosphate + Itaconyl-CoA (R02404, EC 6.2.1.5). Catalysed by succinyl-CoA synthetase alpha subunit: sucD; succinyl-CoA synthetase beta subunit: sucC.
GTP <=> GMP. GTP + H2O <=> GMP + Diphosphate (R00426, EC 3.6.1.9). Catalysed by nucleoside triphosphate diphosphatase: mazG.
GDP <=> GTP. GTP + Pyruvate <=> GDP + Phosphoenolpyruvate (R00430, EC 2.7.1.40). Catalysed by pyruvate kinase: pyk.
GTP <=> 3',5'-Cyclic GMP. GTP <=> 3',5'-Cyclic GMP + Diphosphate (R00434, EC 4.6.1.1). Catalysed by adenylate cyclase: AB3N62_02760, AB3N62_16620.
Guanine <=> GMP. GMP + Diphosphate <=> Guanine + 5-Phospho-alpha-D-ribose 1-diphosphate (R01229, EC 2.4.2.8). Catalysed by hypoxanthine phosphoribosyltransferase: hpt (AB3N62_15875).
Xanthine <=> Xanthosine 5'-phosphate. Xanthosine 5'-phosphate + Diphosphate <=> Xanthine + 5-Phospho-alpha-D-ribose 1-diphosphate (R02142, EC 2.4.2.8). Catalysed by hypoxanthine phosphoribosyltransferase: hpt.
Xanthosine 5'-phosphate <=> Xanthosine. Xanthosine 5'-phosphate + H2O <=> Xanthosine + Orthophosphate (R02719, EC 3.1.3.5). Catalysed by 5'/3'-nucleotidase: surE.
dGTP <=> dGMP. dGTP + H2O <=> dGMP + Diphosphate (R01855, EC 3.6.1.-). Catalysed by XTP/dITP diphosphohydrolase: rdgB (AB3N62_13625).
Deoxyguanosine <=> dGMP. dGMP + H2O <=> Deoxyguanosine + Orthophosphate (R01968, EC 3.1.3.5). Catalysed by 5'/3'-nucleotidase: surE.
Tetrahydrofolate <=> 10-Formyltetrahydrofolate. L-Methionyl-tRNA + 10-Formyltetrahydrofolate <=> Tetrahydrofolate + N-Formylmethionyl-tRNA (R03940, EC 2.1.2.9). Catalysed by methionyl-tRNA formyltransferase: fmt (AB3N62_08085).
Tetrahydrofolate <=> 5,10-Methenyltetrahydrofolate. 5'-Phosphoribosylglycinamide + 5,10-Methenyltetrahydrofolate + H2O <=> 5'-Phosphoribosyl-N-formylglycinamide + Tetrahydrofolate (R04326, EC 2.1.2.2). Catalysed by phosphoribosylglycinamide formyltransferase 1: purN.
Adenosine <=> Adenine. Adenosine + Orthophosphate <=> Adenine + alpha-D-Ribose 1-phosphate (R01561, EC 2.4.2.1). Catalysed by purine-nucleoside/S-methyl-5'-thioadenosine phosphorylase / adenosine deaminase: AB3N62_11750.
ATP <=> AMP. ATP + H2O <=> AMP + Diphosphate (R00087, EC 3.6.1.9). Catalysed by nucleoside triphosphate diphosphatase: mazG.
ATP <=> 3',5'-Cyclic AMP. ATP <=> 3',5'-Cyclic AMP + Diphosphate (R00089, EC 4.6.1.1). Catalysed by adenylate cyclase: AB3N62_02760, AB3N62_16620.
dATP <=> dADP. dATP + Pyruvate <=> dADP + Phosphoenolpyruvate (R01138, EC 2.7.1.40). Catalysed by pyruvate kinase: pyk.
dAMP <=> Deoxyadenosine. dAMP + H2O <=> Deoxyadenosine + Orthophosphate (R02088, EC 3.1.3.5). Catalysed by 5'/3'-nucleotidase: surE.
IMP <=> Hypoxanthine. IMP + Diphosphate <=> Hypoxanthine + 5-Phospho-alpha-D-ribose 1-diphosphate (R01132, EC 2.4.2.8). Catalysed by hypoxanthine phosphoribosyltransferase: hpt.
Dimethylallyl diphosphate <=> tRNA containing 6-isopentenyladenosine. Dimethylallyl diphosphate + tRNA adenine <=> Diphosphate + tRNA containing 6-isopentenyladenosine (R01122, EC 2.5.1.75). Catalysed by tRNA dimethylallyltransferase: miaA (AB3N62_02210).
beta-D-Glucose <=> beta-D-Glucose 6-phosphate. ATP + beta-D-Glucose <=> ADP + beta-D-Glucose 6-phosphate (R01600, EC 2.7.1.2). Catalysed by glucokinase: AB3N62_07245.
CTP <=> CMP. CTP + H2O <=> CMP + Diphosphate (R00515, EC 3.6.1.9). Catalysed by nucleoside triphosphate diphosphatase: mazG.
CMP <=> Cytidine. CMP + H2O <=> Cytidine + Orthophosphate (R00511, EC 3.1.3.5). Catalysed by 5'/3'-nucleotidase: surE.
Uracil <=> Cytosine. Cytosine + H2O <=> Uracil + Ammonia (R00974, EC 3.5.4.1). Catalysed by cytosine/creatinine deaminase: AB3N62_17375.
CDP <=> CMP. ATP + CMP <=> ADP + CDP (R00512, EC 2.7.4.25). Catalysed by CMP/dCMP kinase: cmk (AB3N62_13230).
dCTP <=> dUTP. dCTP + H2O <=> dUTP + Ammonia (R02325, EC 3.5.4.13). Catalysed by dCTP deaminase: dcd (AB3N62_16320).
dUDP <=> dUMP. ATP + dUMP <=> ADP + dUDP (R02098, EC 2.7.4.9). Catalysed by dTMP kinase: tmk.
L-Lysine <=> (3S)-3,6-Diaminohexanoate (R00461, EC 5.4.3.2). Catalysed by lysine 2,3-aminomutase: AB3N62_08790, AB3N62_18415.
L-Serine <=> 5,10-Methylenetetrahydromethanopterin. L-Serine + 5,6,7,8-Tetrahydromethanopterin <=> 5,10-Methylenetetrahydromethanopterin + Glycine + H2O (R09099, EC 2.1.2.1). Catalysed by glycine hydroxymethyltransferase: glyA.
Chitobiose <=> N-Acetyl-D-glucosamine. Chitobiose + H2O <=> 2 N-Acetyl-D-glucosamine (R00022, EC 3.2.1.52). Catalysed by beta-N-acetylhexosaminidase: AB3N62_04620.
Hydroxyproline <=> L-1-Pyrroline-3-hydroxy-5-carboxylate. Hydroxyproline + NAD+ <=> L-1-Pyrroline-3-hydroxy-5-carboxylate + NADH + H+ (R03291, EC 1.5.1.2). Catalysed by pyrroline-5-carboxylate reductase: proC.
Hydroxyproline <=> L-1-Pyrroline-3-hydroxy-5-carboxylate. Hydroxyproline + NADP+ <=> L-1-Pyrroline-3-hydroxy-5-carboxylate + NADPH + H+ (R03293, EC 1.5.1.2). Catalysed by pyrroline-5-carboxylate reductase: proC.
UMP <=> UTP. UTP + H2O <=> UMP + Diphosphate (R00662, EC 3.6.1.9). Catalysed by nucleoside triphosphate diphosphatase: mazG.
UMP <=> Uridine. UMP + H2O <=> Uridine + Orthophosphate (R00963, EC 3.1.3.5). Catalysed by 5'/3'-nucleotidase: surE.
Thiamin diphosphate <=> Thiamin monophosphate. Thiamin diphosphate + H2O <=> Thiamin monophosphate + Orthophosphate (R00615, EC 3.6.1.-). Catalysed by ribosome biogenesis GTPase / thiamine phosphate phosphatase: rsgA.
Inositol 1-phosphate <=> myo-Inositol. Inositol 1-phosphate + H2O <=> myo-Inositol + Orthophosphate (R01185, EC 3.1.3.25). Catalysed by myo-inositol-1(or 4)-monophosphatase: AB3N62_16415.
UDP-N-acetylmuramoyl-L-alanyl-gamma-D-glutamyl-meso-2,6-diaminopimelate <=> UDP-N-acetylmuramoyl-L-alanyl-D-glutamyl-6-carboxy-L-lysyl-D-alanyl-D-alanine. ATP + UDP-N-acetylmuramoyl-L-alanyl-gamma-D-glutamyl-meso-2,6-diaminopimelate + D-Alanyl-D-alanine <=> ADP + Orthophosphate + UDP-N-acetylmuramoyl-L-alanyl-D-glutamyl-6-carboxy-L-lysyl-D-alanyl-D-alanine (R04617, EC 6.3.2.10). Catalysed by UDP-N-acetylmuramoyl-tripeptide--D-alanyl-D-alanine ligase: murF (AB3N62_08570).
UDP-N-acetylmuramoyl-L-alanyl-D-glutamyl-6-carboxy-L-lysyl-D-alanyl-D-alanine <=> Undecaprenyl-diphospho-N-acetylmuramoyl-L-alanyl-D-glutamyl-meso-2,6-diaminopimeloyl-D-alanyl-D-alanine. UDP-N-acetylmuramoyl-L-alanyl-D-glutamyl-6-carboxy-L-lysyl-D-alanyl-D-alanine + di-trans,poly-cis-Undecaprenyl phosphate <=> UMP + Undecaprenyl-diphospho-N-acetylmuramoyl-L-alanyl-D-glutamyl-meso-2,6-diaminopimeloyl-D-alanyl-D-alanine (R05630, EC 2.7.8.13). Catalysed by phospho-N-acetylmuramoyl-pentapeptide-transferase: mraY (AB3N62_08600).
Undecaprenyl-diphospho-N-acetylmuramoyl-L-alanyl-D-glutamyl-meso-2,6-diaminopimeloyl-D-alanyl-D-alanine <=> Undecaprenyl-diphospho-N-acetylmuramoyl-(N-acetylglucosamine)-L-alanyl-D-glutamyl-meso-2,6-diaminopimeloyl-D-alanyl-D-alanine. Undecaprenyl-diphospho-N-acetylmuramoyl-L-alanyl-D-glutamyl-meso-2,6-diaminopimeloyl-D-alanyl-D-alanine + UDP-N-acetyl-alpha-D-glucosamine <=> Undecaprenyl-diphospho-N-acetylmuramoyl-(N-acetylglucosamine)-L-alanyl-D-glutamyl-meso-2,6-diaminopimeloyl-D-alanyl-D-alanine + UDP (R05032, EC 2.4.1.227). Catalysed by UDP-N-acetylglucosamine--N-acetylmuramyl-(pentapeptide) pyrophosphoryl-undecaprenol N-acetylglucosamine transferase: AB3N62_08590.
UDP-glucose <=> D-Glucose 1-phosphate. UDP-glucose + H2O <=> UMP + D-Glucose 1-phosphate (R00287, EC 3.6.1.9). Catalysed by nucleoside triphosphate diphosphatase: mazG.
Sucrose <=> D-Glucose + D-Fructose. Sucrose + H2O <=> D-Fructose + D-Glucose (R00801, EC 3.2.1.20). Catalysed by alpha-glucosidase: AB3N62_17055.
O-Succinyl-L-homoserine <=> L-Homocysteine. O-Succinyl-L-homoserine + Hydrogen sulfide <=> L-Homocysteine + Succinate (R01288, EC 2.5.1.-). Catalysed by O-succinylhomoserine sulfhydrylase: AB3N62_13090.
3-Hydroxyanthranilate <=> Cinnavalininate. 2 3-Hydroxyanthranilate + 4 Oxygen <=> Cinnavalininate + 2 Superoxide + 2 Hydrogen peroxide + 2 H+ (R02670, EC 1.11.1.21). Catalysed by catalase-peroxidase: katG.
Nicotinate D-ribonucleotide <=> Deamino-NAD+. Deamino-NAD+ + H2O <=> AMP + Nicotinate D-ribonucleotide (R03004, EC 3.6.1.9). Catalysed by nucleoside triphosphate diphosphatase: mazG.
Nicotinate D-ribonucleotide <=> Nicotinate D-ribonucleoside. Nicotinate D-ribonucleotide + H2O <=> Nicotinate D-ribonucleoside + Orthophosphate (R03346, EC 3.1.3.5). Catalysed by 5'/3'-nucleotidase: surE.
NAD+ <=> NADP+. NADPH + NAD+ <=> NADP+ + NADH (R00112, EC 1.6.1.1). Catalysed by NAD(P) transhydrogenase: sthA (AB3N62_18155).
dGDP <=> dGTP. dGTP + Pyruvate <=> dGDP + Phosphoenolpyruvate (R01858, EC 2.7.1.40). Catalysed by pyruvate kinase: pyk.
dGDP <=> dGMP. ATP + dGMP <=> ADP + dGDP (R02090, EC 2.7.4.8). Catalysed by guanylate kinase: AB3N62_04570.
dCDP <=> dCMP. ATP + dCMP <=> ADP + dCDP (R01665, EC 2.7.4.25). Catalysed by CMP/dCMP kinase: cmk.
L-Alanine <=> D-Alanine (R00401, EC 5.1.1.1). Catalysed by alanine racemase: alr (AB3N62_18280).
Indole <=> L-Tryptophan. L-Serine + Indole <=> L-Tryptophan + H2O (R00674, EC 4.2.1.20). Catalysed by tryptophan synthase alpha chain: trpA.
Pyridoxal phosphate <=> Pyridoxamine phosphate. Pyridoxamine phosphate + H2O + Oxygen <=> Pyridoxal phosphate + Ammonia + Hydrogen peroxide (R00277, EC 1.4.3.5). Catalysed by pyridoxamine 5'-phosphate oxidase: pdxH.
O-Phospho-L-serine <=> L-Cysteine. O-Phospho-L-serine + Hydrogen sulfide <=> L-Cysteine + Orthophosphate (R07274, EC 2.5.1.47). Catalysed by cysteine synthase: AB3N62_07940.
Thiamine <=> 5-(2-Hydroxyethyl)-4-methylthiazole + 4-Amino-5-hydroxymethyl-2-methylpyrimidine. Thiamine + H2O <=> 4-Amino-5-hydroxymethyl-2-methylpyrimidine + 5-(2-Hydroxyethyl)-4-methylthiazole + H+ (R02133, EC 3.5.99.2). Catalysed by thiaminase (transcriptional activator TenA): AB3N62_04655.
4-Amino-5-aminomethyl-2-methylpyrimidine <=> 4-Amino-5-hydroxymethyl-2-methylpyrimidine. 4-Amino-5-aminomethyl-2-methylpyrimidine + H2O <=> 4-Amino-5-hydroxymethyl-2-methylpyrimidine + Ammonia (R09993, EC 3.5.99.2). Catalysed by thiaminase (transcriptional activator TenA): AB3N62_04655.
dTTP <=> dTMP. dTTP + H2O <=> dTMP + Diphosphate (R11323, EC 3.6.1.9). Catalysed by nucleoside triphosphate diphosphatase: mazG.
Thymidine <=> dTMP. dTMP + H2O <=> Thymidine + Orthophosphate (R01569, EC 3.1.3.5). Catalysed by 5'/3'-nucleotidase: surE.
7,8-Diaminononanoate <=> 8-Amino-7-(carboxyamino)nonanoate. 7,8-Diaminononanoate + CO2 <=> 8-Amino-7-(carboxyamino)nonanoate (R12933, EC 6.3.3.3). Catalysed by dethiobiotin synthetase: bioD.
Maltose <=> D-Glucose. Maltose + H2O <=> 2 D-Glucose (R00028, EC 3.2.1.20). Catalysed by alpha-glucosidase: AB3N62_17055.
4a-Hydroxytetrahydrobiopterin <=> Dihydrobiopterin. 4a-Hydroxytetrahydrobiopterin <=> Dihydrobiopterin + H2O (R04734, EC 4.2.1.96). Catalysed by 4a-hydroxytetrahydrobiopterin dehydratase: AB3N62_03895.
Sphinganine <=> Dihydroceramide. Dihydroceramide + H2O <=> Fatty acid + Sphinganine (R06518, EC 3.5.1.23). Catalysed by neutral ceramidase: AB3N62_12550, AB3N62_14060.
Phytosphingosine <=> Phytoceramide. Phytoceramide + H2O <=> Fatty acid + Phytosphingosine (R06528, EC 3.5.1.23). Catalysed by neutral ceramidase: AB3N62_12550, AB3N62_14060.
Propanoate <=> Propanoyl-CoA. ATP + Propanoate + CoA <=> AMP + Diphosphate + Propanoyl-CoA (R00925, EC 6.2.1.1). Catalysed by acetyl-CoA synthetase: acs.
D-Tagatose 6-phosphate <=> D-Tagatose 1,6-bisphosphate. D-Tagatose 6-phosphate + ATP <=> D-Tagatose 1,6-bisphosphate + ADP (R03236, EC 2.7.1.11). Catalysed by 6-phosphofructokinase 1: AB3N62_18310.
D-Tagatose 6-phosphate <=> D-Tagatose 1,6-bisphosphate. CTP + D-Tagatose 6-phosphate <=> CDP + D-Tagatose 1,6-bisphosphate (R03237, EC 2.7.1.11). Catalysed by 6-phosphofructokinase 1: AB3N62_18310.
D-Tagatose 6-phosphate <=> D-Tagatose 1,6-bisphosphate. UTP + D-Tagatose 6-phosphate <=> UDP + D-Tagatose 1,6-bisphosphate (R03238, EC 2.7.1.11). Catalysed by 6-phosphofructokinase 1: AB3N62_18310.
D-Tagatose 6-phosphate <=> D-Tagatose 1,6-bisphosphate. ITP + D-Tagatose 6-phosphate <=> IDP + D-Tagatose 1,6-bisphosphate (R03239, EC 2.7.1.11). Catalysed by 6-phosphofructokinase 1: AB3N62_18310.
myo-Inositol 4-phosphate <=> myo-Inositol. myo-Inositol 4-phosphate + H2O <=> myo-Inositol + Orthophosphate (R01186, EC 3.1.3.25). Catalysed by myo-inositol-1(or 4)-monophosphatase: AB3N62_16415.
Creatinine <=> N-Methylhydantoin. Creatinine + H2O <=> N-Methylhydantoin + Ammonia (R02922, EC 3.5.4.21). Catalysed by cytosine/creatinine deaminase: AB3N62_17375.
sn-Glycerol 3-phosphate <=> Glycerol. ATP + Glycerol <=> ADP + sn-Glycerol 3-phosphate (R00847, EC 2.7.1.30). Catalysed by glycerol kinase: glpK (AB3N62_06330).
sn-Glycerol 3-phosphate <=> 1-Acyl-sn-glycerol 3-phosphate. Acyl phosphate + sn-Glycerol 3-phosphate <=> 1-Acyl-sn-glycerol 3-phosphate + Orthophosphate (R12241, EC 2.3.1.275). Catalysed by acyl phosphate:glycerol-3-phosphate acyltransferase: plsY (AB3N62_06805).
Ethanolamine <=> Acetaldehyde. Ethanolamine <=> Acetaldehyde + Ammonia (R00749, EC 4.3.1.7). Catalysed by ethanolamine ammonia-lyase small subunit: eutC (AB3N62_12680).
CDP-diacylglycerol <=> Phosphatidylglycerophosphate. CDP-diacylglycerol + sn-Glycerol 3-phosphate <=> CMP + Phosphatidylglycerophosphate (R01801, EC 2.7.8.5). Catalysed by CDP-diacylglycerol---glycerol-3-phosphate 3-phosphatidyltransferase: AB3N62_07555.
CDP-diacylglycerol + Phosphatidylglycerol <=> Cardiolipin. Phosphatidylglycerol + CDP-diacylglycerol <=> Cardiolipin + CMP (R02030, EC 2.7.8.41). Catalysed by cardiolipin synthase (CMP-forming): pgsA (AB3N62_06725).
D-Glucose 6-phosphate <=> D-Glucose. ATP + D-Glucose <=> ADP + D-Glucose 6-phosphate (R00299, EC 2.7.1.2). Catalysed by glucokinase: AB3N62_07245.
D-Glucose 6-phosphate <=> D-Fructose 6-phosphate (R00771, EC 5.3.1.9). Catalysed by glucose-6-phosphate isomerase: AB3N62_00350.
Cys-Gly <=> Glycine + L-Cysteine. Cys-Gly + H2O <=> L-Cysteine + Glycine (R00899, EC 3.4.11.1, 3.4.11.2). Catalysed by leucyl aminopeptidase: AB3N62_02085; aminopeptidase N: pepN (AB3N62_09195), pepN (AB3N62_17155).
R-S-Cysteinylglycine <=> S-Substituted L-cysteine. R-S-Cysteinylglycine + H2O <=> S-Substituted L-cysteine + Glycine (R04951, EC 3.4.11.1, 3.4.11.2). Catalysed by leucyl aminopeptidase: AB3N62_02085; aminopeptidase N: pepN.
ITP <=> IMP. ITP + H2O <=> IMP + Diphosphate (R00720, EC 3.6.1.66). Catalysed by XTP/dITP diphosphohydrolase: rdgB; nucleoside triphosphate diphosphatase: mazG.
5-Methylcytosine <=> Thymine. 5-Methylcytosine + H2O <=> Thymine + Ammonia (R01411, EC 3.5.4.1). Catalysed by cytosine/creatinine deaminase: AB3N62_17375.
Deoxycytidine <=> dCMP. dCMP + H2O <=> Deoxycytidine + Orthophosphate (R01664, EC 3.1.3.5). Catalysed by 5'/3'-nucleotidase: surE.
Pyridoxal <=> Pyridoxamine. Pyridoxamine + H2O + Oxygen <=> Pyridoxal + Ammonia + Hydrogen peroxide (R01710, EC 1.4.3.5). Catalysed by pyridoxamine 5'-phosphate oxidase: pdxH.
Pyridoxal <=> Pyridoxine. Pyridoxine + Oxygen <=> Pyridoxal + Hydrogen peroxide (R01711, EC 1.4.3.5). Catalysed by pyridoxamine 5'-phosphate oxidase: pdxH.
Nicotinamide-beta-riboside <=> Nicotinamide D-ribonucleotide. Nicotinamide D-ribonucleotide + H2O <=> Nicotinamide-beta-riboside + Orthophosphate (R02323, EC 3.1.3.5). Catalysed by 5'/3'-nucleotidase: surE.
Nicotinamide D-ribonucleotide <=> NAD+. NAD+ + H2O <=> AMP + Nicotinamide D-ribonucleotide (R00103, EC 3.6.1.9). Catalysed by nucleoside triphosphate diphosphatase: mazG.
Nicotinamide D-ribonucleotide <=> NAD+. ATP + Nicotinamide D-ribonucleotide <=> Diphosphate + NAD+ (R00137, EC 2.7.7.18). Catalysed by nicotinate-nucleotide adenylyltransferase: AB3N62_08700.
Deoxyuridine <=> dUMP. dUMP + H2O <=> Deoxyuridine + Orthophosphate (R02102, EC 3.1.3.5). Catalysed by 5'/3'-nucleotidase: surE.
beta-D-Fructose 6-phosphate <=> alpha-D-Glucose 6-phosphate. alpha-D-Glucose 6-phosphate <=> beta-D-Fructose 6-phosphate (R02740, EC 5.3.1.9). Catalysed by glucose-6-phosphate isomerase: AB3N62_00350.
UDP-N-acetylmuramoyl-L-alanine <=> UDP-N-acetylmuramoyl-L-alanyl-D-glutamate. ATP + UDP-N-acetylmuramoyl-L-alanine + D-Glutamate <=> ADP + Orthophosphate + UDP-N-acetylmuramoyl-L-alanyl-D-glutamate (R02783, EC 6.3.2.9). Catalysed by UDP-N-acetylmuramoylalanine--D-glutamate ligase: murD (AB3N62_05810).
UDP-N-acetylmuramoyl-L-alanyl-gamma-D-glutamyl-L-lysine <=> UDPMurNAc(oyl-L-Ala-D-gamma-Glu-L-Lys-D-Ala-D-Ala). ATP + UDP-N-acetylmuramoyl-L-alanyl-gamma-D-glutamyl-L-lysine + D-Alanyl-D-alanine <=> ADP + Orthophosphate + UDPMurNAc(oyl-L-Ala-D-gamma-Glu-L-Lys-D-Ala-D-Ala) (R04573, EC 6.3.2.10). Catalysed by UDP-N-acetylmuramoyl-tripeptide--D-alanyl-D-alanine ligase: murF.
UDPMurNAc(oyl-L-Ala-D-gamma-Glu-L-Lys-D-Ala-D-Ala) <=> MurAc(oyl-L-Ala-D-gamma-Glu-L-Lys-D-Ala-D-Ala)-diphospho-undecaprenol. UDPMurNAc(oyl-L-Ala-D-gamma-Glu-L-Lys-D-Ala-D-Ala) + di-trans,poly-cis-Undecaprenyl phosphate <=> UMP + MurAc(oyl-L-Ala-D-gamma-Glu-L-Lys-D-Ala-D-Ala)-diphospho-undecaprenol (R05629, EC 2.7.8.13). Catalysed by phospho-N-acetylmuramoyl-pentapeptide-transferase: mraY.
MurAc(oyl-L-Ala-D-gamma-Glu-L-Lys-D-Ala-D-Ala)-diphospho-undecaprenol <=> Undecaprenyl-diphospho-N-acetylmuramoyl-(N-acetylglucosamine)-L-alanyl-gamma-D-glutamyl-L-lysyl-D-alanyl-D-alanine. MurAc(oyl-L-Ala-D-gamma-Glu-L-Lys-D-Ala-D-Ala)-diphospho-undecaprenol + UDP-N-acetyl-alpha-D-glucosamine <=> Undecaprenyl-diphospho-N-acetylmuramoyl-(N-acetylglucosamine)-L-alanyl-gamma-D-glutamyl-L-lysyl-D-alanyl-D-alanine + UDP (R05662, EC 2.4.1.227). Catalysed by UDP-N-acetylglucosamine--N-acetylmuramyl-(pentapeptide) pyrophosphoryl-undecaprenol N-acetylglucosamine transferase: AB3N62_08590.
XTP <=> Xanthosine 5'-phosphate. XTP + H2O <=> Xanthosine 5'-phosphate + Diphosphate (R02720, EC 3.6.1.66). Catalysed by XTP/dITP diphosphohydrolase: rdgB.
UDP-N-acetylmuramoyl-L-alanine <=> UDP-N-acetylmuramate. ATP + UDP-N-acetylmuramate + L-Alanine <=> ADP + Orthophosphate + UDP-N-acetylmuramoyl-L-alanine (R03193, EC 6.3.2.8). Catalysed by UDP-N-acetylmuramate--alanine ligase: murC (AB3N62_08585).
3'-AMP <=> Adenosine. 3'-AMP + H2O <=> Adenosine + Orthophosphate (R01562, EC 3.1.3.6). Catalysed by 5'/3'-nucleotidase: surE.
3'-UMP <=> Uridine. 3'-UMP + H2O <=> Uridine + Orthophosphate (R01877, EC 3.1.3.6). Catalysed by 5'/3'-nucleotidase: surE.
Carbamate <=> Carbamoyl phosphate. ATP + Carbamate <=> ADP + Carbamoyl phosphate (R01395, EC 6.3.5.5). Catalysed by carbamoyl-phosphate synthase large subunit: carB; carbamoyl-phosphate synthase small subunit: carA.
D-Allose 6-phosphate <=> D-Allulose 6-phosphate (R09030, EC 5.3.1.6). Catalysed by ribose 5-phosphate isomerase B: rpiB.
Glutaminyl-tRNA <=> L-Glutamyl-tRNA(Gln). Glutaminyl-tRNA + L-Glutamate + Orthophosphate + ADP <=> L-Glutamyl-tRNA(Gln) + L-Glutamine + ATP + H2O (R03905, EC 6.3.5.7). Catalysed by aspartyl-tRNA(Asn)/glutamyl-tRNA(Gln) amidotransferase subunit A: gatA (AB3N62_08455); aspartyl-tRNA(Asn)/glutamyl-tRNA(Gln) amidotransferase subunit B: gatB (AB3N62_14890); aspartyl-tRNA(Asn)/glutamyl-tRNA(Gln) amidotransferase subunit C: gatC (AB3N62_08460).
3'-CMP <=> Cytidine. 3'-CMP + H2O <=> Cytidine + Orthophosphate (R02370, EC 3.1.3.6). Catalysed by 5'/3'-nucleotidase: surE.
2-Methylbut-2-enoyl-CoA <=> (S)-2-Methylbutanoyl-CoA. (S)-2-Methylbutanoyl-CoA + Acceptor <=> 2-Methylbut-2-enoyl-CoA + Reduced acceptor (R03172, EC 1.3.8.7). Catalysed by acyl-CoA dehydrogenase: AB3N62_16765.
Selenohomocysteine <=> L-Selenomethionine. Selenohomocysteine + 5-Methyltetrahydropteroyltri-L-glutamate <=> L-Selenomethionine + Tetrahydropteroyltri-L-glutamate (R09365, EC 2.1.1.13). Catalysed by 5-methyltetrahydrofolate--homocysteine methyltransferase: metH.
L-Selenomethionine <=> Selenomethionyl-tRNA(Met). ATP + L-Selenomethionine + tRNA(Met) <=> AMP + Diphosphate + Selenomethionyl-tRNA(Met) (R04773, EC 6.1.1.10). Catalysed by methionyl-tRNA synthetase: metG (AB3N62_16625).
Guanosine 3'-phosphate <=> Guanosine. Guanosine 3'-phosphate + H2O <=> Guanosine + Orthophosphate (R02148, EC 3.1.3.6). Catalysed by 5'/3'-nucleotidase: surE.
Chloroacetic acid <=> Glycolate. Chloroacetic acid + H2O <=> Glycolate + Hydrochloric acid (R05287, EC 3.8.1.2). Catalysed by 2-haloacid dehalogenase: AB3N62_02725.
(S)-2-Aminobutanoate <=> gamma-L-Glutamyl-L-2-aminobutyrate. ATP + L-Glutamate + (S)-2-Aminobutanoate <=> ADP + Orthophosphate + gamma-L-Glutamyl-L-2-aminobutyrate (R10993, EC 6.3.2.2). Catalysed by glutamate---cysteine ligase: gshA.
H. pylori KDO2-lipid IVA <=> Stearoyl-KDO2-lipid IVA. Octadecanoyl-[acyl-carrier protein] + H. pylori KDO2-lipid IVA <=> Stearoyl-KDO2-lipid IVA + Acyl-carrier protein (R12193, EC 2.3.1.-). Catalysed by Kdo2-lipid IVA lauroyltransferase/acyltransferase: AB3N62_16260.
Acyl-[acyl-carrier protein] <=> Acyl phosphate. Acyl-[acyl-carrier protein] + Orthophosphate <=> Acyl phosphate + Acyl-carrier protein (R12240, EC 2.3.1.274). Catalysed by phosphate acyltransferase: plsX (AB3N62_13205).

## Other genes on the map
ccoN (AB3N62_17795): cytochrome c oxidase cbb3-type subunit I [K00404; EC 7.1.1.9]
ccoO (AB3N62_17790): cytochrome c oxidase cbb3-type subunit II [K00405]
atpB (AB3N62_03810): F-type H+-transporting ATPase subunit a [K02108]
atpE (AB3N62_03815): F-type H+-transporting ATPase subunit c [K02110]
atpA (AB3N62_03830): F-type H+/Na+-transporting ATPase subunit alpha [K02111; EC 7.1.2.2, 7.2.2.1]
atpD (AB3N62_03840): F-type H+/Na+-transporting ATPase subunit beta [K02112; EC 7.1.2.2, 7.2.2.1]
atpH (AB3N62_03825): F-type H+-transporting ATPase subunit delta [K02113]
atpC (AB3N62_03845): F-type H+-transporting ATPase subunit epsilon [K02114]
atpG (AB3N62_03835): F-type H+-transporting ATPase subunit gamma [K02115]
coxB (AB3N62_13705): cytochrome c oxidase subunit II [K02275; EC 7.1.1.9]
waaF (AB3N62_08750): lipopolysaccharide heptosyltransferase II [K02843; EC 2.4.99.24]
mrdA (AB3N62_15480): penicillin-binding protein 2 [K05515; EC 3.4.16.4]

## Modules complete in this genome
Lysine biosynthesis, DAP aminotransferase pathway, aspartate => lysine (M00527)
Valine/isoleucine biosynthesis, pyruvate => valine / 2-oxobutanoate => isoleucine (M00019)
Serine biosynthesis, glycerate-3P => serine (M00020)
Cysteine biosynthesis, serine => cysteine (M00021)
Tryptophan biosynthesis, chorismate => tryptophan (M00023)
Ornithine biosynthesis, glutamate => ornithine (M00028)
De novo purine biosynthesis, PRPP + glutamine => IMP (M00048)
Adenine ribonucleotide biosynthesis, IMP => ADP,ATP (M00049)
beta-Oxidation, acyl-CoA synthesis (M00086)
NADH:quinone oxidoreductase, prokaryotes (M00144)
Citrate cycle, second carbon oxidation, 2-oxoglutarate => oxaloacetate (M00011)
Glycolysis, core module involving three-carbon compounds (M00002)
Gluconeogenesis, oxaloacetate => fructose-6P (M00003)
Glycolysis (Embden-Meyerhof pathway), glucose => pyruvate (M00001)
NAD biosynthesis, aspartate => quinolinate => NAD (M00115)
Pantothenate biosynthesis, valine/L-aspartate => pantothenate (M00119)
Pentose phosphate pathway, non-oxidative phase, fructose-6P => ribose-5P (M00007)
Proline biosynthesis, glutamate => proline (M00015)
Coenzyme A biosynthesis, pantothenate => CoA (M00120)
Biotin biosynthesis, pimeloyl-ACP/CoA => biotin (M00123)
Assimilatory sulfate reduction, sulfate => H2S (M00176)
Isoleucine biosynthesis, pyruvate => 2-oxobutanoate (M00535)
Cytochrome c oxidase, prokaryotes (M00155)
UDP-Glc biosynthesis, Glc => UDP-Glc (M00549)
Glycine cleavage system (M00621)
Isoleucine biosynthesis, threonine => 2-oxobutanoate => isoleucine (M00570)
F-type ATPase, prokaryotes and chloroplasts (M00157)
Leucine biosynthesis, 2-oxoisovalerate => 2-oxoisocaproate (M00432)
Phosphatidylethanolamine (PE) biosynthesis, PA => PS => PE (M00093)
dTDP-L-Rha biosynthesis, Glc-1P => dTDP-L-Rha (M00793)
Lipoic acid biosynthesis, plants and bacteria, octanoyl-ACP => dihydrolipoyl-E2/H (M00881)
Pyrimidine deoxyribonucleotide biosynthesis, UDP => dTTP (M00938)
Thiamine salvage pathway, HMP/HET => TMP (M00899)
PreQ1 biosynthesis, GTP => 7-Aminomethyl-7-deazaguanine (M00988)
GDP-Man biosynthesis, Fru-6P => GDP-Man (M01000)
GDP-D-Rha biosynthesis, GDP-Man => GDP-D-Rha (M01018)
